One subsystem of AGORA2 Escherichia coli O157 H7 str EC536, a genome-scale metabolic model of Escherichia coli O157 H7 str EC536, version 2.01: 12 reactions and 19 genes.

1. Formate Dehydrogenase, EC 1.2.1.2
   Formate + NAD+ -> CO2 + NADH  (cytosol)
   Genes: EC536_RS0101365 or (EC536_RS0101355 or EC536_RS0101350) or EC536_RS0101360 or EC536_RS0124455 or EC536_RS0119455 or EC536_RS0119445 or EC536_RS0119450 or EC536_RS0119465

2. Glycolaldehyde dehydrogenase, EC 1.2.1.21
   glycolaldehyde + H2O + NAD+ <-> glycolate + 2 H+ + NADH  (cytosol)
   Genes: EC536_RS0106290

3. Glyoxylate synthase, reversible, EC 2.3.3.9
   CoA + H+ + L-malate <-> Acetyl-CoA + glyoxylate + H2O  (cytosol)
   Genes: 702436.3.2487_44.peg

4. glyoxalate carboligase, EC 4.1.1.47
   2 glyoxylate + H+ -> 2-Hydroxy-3-oxopropanoate + CO2  (cytosol)
   Genes: EC536_RS0114935

5. hydroxypyruvate isomerase, EC 5.3.1.22
   3-hydroxypyruvate <-> 2-Hydroxy-3-oxopropanoate  (cytosol)
   Genes: EC536_RS0114940

6. tartronate semialdehyde reductase irreversible
   2-Hydroxy-3-oxopropanoate + H+ + NADH -> D-glycerate + NAD+  (cytosol)
   Genes: EC536_RS0114945 or EC536_RS0106610

7. tartronate semialdehyde reductase, NADP, EC 1.1.1.60
   2-Hydroxy-3-oxopropanoate + H+ + NADPH <-> D-glycerate + NADP+  (cytosol)
   Genes: EC536_RS0106610 or EC536_RS0114945

8. lacaldehyde reductase (S-propane-1,2-diol forming), EC 1.1.1.77
   H+ + (S)-lactaldehyde + NADH <-> (S)-propane-1,2-diol + NAD+  (cytosol)
   Genes: EC536_RS0107520

9. (R,R)-tartrate carboxy-lyase (D-glycerate-forming), irreversible
   H+ + L-tartrate -> CO2 + D-glycerate  (cytosol)
   Genes: EC536_RS0122885 and EC536_RS0122885

10. L(+)-tartrate dehydratase, EC 4.2.1.32
   L-tartrate -> H2O + Oxaloacetate  (cytosol)
   Genes: EC536_RS0101705 or EC536_RS0101710

11. tartrate dehydrogenase, EC 1.1.1.93
   NAD+ + L-tartrate <-> H+ + NADH + Oxaloglycolate  (cytosol)
   Genes: EC536_RS0122885 and EC536_RS0122885

12. meso-Tartaric acid:NAD+ oxidoreductase, EC 1.1.1.93
   NAD+ + meso-Tartrate <-> H+ + NADH + Oxaloglycolate  (cytosol)
   Genes: EC536_RS0122885 and EC536_RS0122885

Genes: EC536_RS0101365, EC536_RS0101355, EC536_RS0101350, EC536_RS0101360, EC536_RS0124455, EC536_RS0119455, EC536_RS0119445, EC536_RS0119450, EC536_RS0119465, EC536_RS0106290, EC536_RS0114935, 702436.3.2487_44.peg, EC536_RS0114940, EC536_RS0107520, EC536_RS0122885, EC536_RS0101705, EC536_RS0101710, EC536_RS0114945, EC536_RS0106610

Subsystem: Glyoxylate and dicarboxylate metabolism